A KEGG organism pathway
Organism: Vibrio campbellii ATCC BAA-1116 (Prokaryotes > Bacteria > other Gammaproteobacteria > Vibrio)
Projected from a reference pathway through KEGG orthologs, so not all of it need apply to this organism.

Reaction sequence 1
(1) Pyruvate => (S)-2-Acetolactate. (S)-2-Acetolactate + CO2 <=> 2 Pyruvate (R00226, EC 2.2.1.6). Catalysed by acetolactate synthase I/II/III large subunit: VIBHAR_00410, VIBHAR_00825; acetolactate synthase I/III small subunit: VIBHAR_00826; acetolactate synthase II small subunit: VIBHAR_00411.
(2) (S)-2-Acetolactate <=> 3-Hydroxy-3-methyl-2-oxobutanoic acid (R05071, EC 1.1.1.86). Catalysed by ketol-acid reductoisomerase: VIBHAR_00478.
(3) 3-Hydroxy-3-methyl-2-oxobutanoic acid => (R)-2,3-Dihydroxy-3-methylbutanoate. (R)-2,3-Dihydroxy-3-methylbutanoate + NADP+ <=> 3-Hydroxy-3-methyl-2-oxobutanoic acid + NADPH + H+ (R04440, EC 1.1.1.86). Catalysed by ketol-acid reductoisomerase: VIBHAR_00478.
- Alternative to steps 2-3: (S)-2-Acetolactate => (R)-2,3-Dihydroxy-3-methylbutanoate. (R)-2,3-Dihydroxy-3-methylbutanoate + NADP+ <=> (S)-2-Acetolactate + NADPH + H+ (R04439, EC 1.1.1.86). Catalysed by ketol-acid reductoisomerase: VIBHAR_00478.
(4) (R)-2,3-Dihydroxy-3-methylbutanoate => 3-Methyl-2-oxobutanoic acid. (R)-2,3-Dihydroxy-3-methylbutanoate <=> 3-Methyl-2-oxobutanoic acid + H2O (R04441, EC 4.2.1.9). Catalysed by dihydroxy-acid dehydratase: VIBHAR_00413.
(5) 3-Methyl-2-oxobutanoic acid <=> L-Valine. L-Valine + 2-Oxoglutarate <=> 3-Methyl-2-oxobutanoic acid + L-Glutamate (R01214, EC 2.6.1.42). Catalysed by branched-chain amino acid aminotransferase: VIBHAR_00412.
(6) New starting compound: 2-Oxobutanoate => (S)-2-Aceto-2-hydroxybutanoate. Pyruvate + 2-Oxobutanoate <=> (S)-2-Aceto-2-hydroxybutanoate + CO2 (R08648, EC 2.2.1.6). Catalysed by acetolactate synthase I/II/III large subunit: VIBHAR_00410, VIBHAR_00825; acetolactate synthase I/III small subunit: VIBHAR_00826; acetolactate synthase II small subunit: VIBHAR_00411.
(7) (S)-2-Aceto-2-hydroxybutanoate <=> (R)-3-Hydroxy-3-methyl-2-oxopentanoate (R05069, EC 1.1.1.86). Catalysed by ketol-acid reductoisomerase: VIBHAR_00478.
(8) (R)-3-Hydroxy-3-methyl-2-oxopentanoate => (R)-2,3-Dihydroxy-3-methylpentanoate. (R)-2,3-Dihydroxy-3-methylpentanoate + NADP+ <=> (R)-3-Hydroxy-3-methyl-2-oxopentanoate + NADPH + H+ (R05068, EC 1.1.1.86). Catalysed by ketol-acid reductoisomerase: VIBHAR_00478.
(9) (R)-2,3-Dihydroxy-3-methylpentanoate => (S)-3-Methyl-2-oxopentanoic acid. (R)-2,3-Dihydroxy-3-methylpentanoate <=> (S)-3-Methyl-2-oxopentanoic acid + H2O (R05070, EC 4.2.1.9). Catalysed by dihydroxy-acid dehydratase: VIBHAR_00413.
(10) (S)-3-Methyl-2-oxopentanoic acid <=> L-Isoleucine. L-Isoleucine + 2-Oxoglutarate <=> (S)-3-Methyl-2-oxopentanoic acid + L-Glutamate (R02199, EC 2.6.1.42). Catalysed by branched-chain amino acid aminotransferase: VIBHAR_00412.

Reaction sequence 2
(1) L-Aspartate => 4-Phospho-L-aspartate. ATP + L-Aspartate <=> ADP + 4-Phospho-L-aspartate (R00480, EC 2.7.2.4). Catalysed by aspartate kinase: VIBHAR_02451, VIBHAR_03510, VIBHAR_03711; bifunctional aspartokinase / homoserine dehydrogenase 1: VIBHAR_00939; bifunctional aspartokinase / homoserine dehydrogenase 2: VIBHAR_00048.
(2) 4-Phospho-L-aspartate => L-Aspartate 4-semialdehyde. L-Aspartate 4-semialdehyde + Orthophosphate + NADP+ <=> 4-Phospho-L-aspartate + NADPH + H+ (R02291, EC 1.2.1.11). Catalysed by aspartate-semialdehyde dehydrogenase: VIBHAR_03021, VIBHAR_03103.
(3) L-Aspartate 4-semialdehyde => (2S,4S)-4-Hydroxy-2,3,4,5-tetrahydrodipicolinate. L-Aspartate 4-semialdehyde + Pyruvate <=> (2S,4S)-4-Hydroxy-2,3,4,5-tetrahydrodipicolinate + H2O (R10147, EC 4.3.3.7). Catalysed by 4-hydroxy-tetrahydrodipicolinate synthase: VIBHAR_03187.
(4) (2S,4S)-4-Hydroxy-2,3,4,5-tetrahydrodipicolinate => 2,3,4,5-Tetrahydrodipicolinate. 2,3,4,5-Tetrahydrodipicolinate + NAD+ + H2O <=> (2S,4S)-4-Hydroxy-2,3,4,5-tetrahydrodipicolinate + NADH + H+ (R04198, EC 1.17.1.8). Catalysed by 4-hydroxy-tetrahydrodipicolinate reductase: VIBHAR_00911. Alternatively: 2,3,4,5-Tetrahydrodipicolinate + NADP+ + H2O <=> (2S,4S)-4-Hydroxy-2,3,4,5-tetrahydrodipicolinate + NADPH + H+ (R04199, EC 1.17.1.8). Catalysed by 4-hydroxy-tetrahydrodipicolinate reductase: VIBHAR_00911.
(5) 2,3,4,5-Tetrahydrodipicolinate => N-Succinyl-2-L-amino-6-oxoheptanedioate. Succinyl-CoA + 2,3,4,5-Tetrahydrodipicolinate + H2O <=> CoA + N-Succinyl-2-L-amino-6-oxoheptanedioate (R04365, EC 2.3.1.117). Catalysed by 2,3,4,5-tetrahydropyridine-2,6-dicarboxylate N-succinyltransferase: VIBHAR_03309.
(6) N-Succinyl-2-L-amino-6-oxoheptanedioate => N-Succinyl-LL-2,6-diaminoheptanedioate. N-Succinyl-LL-2,6-diaminoheptanedioate + 2-Oxoglutarate <=> N-Succinyl-2-L-amino-6-oxoheptanedioate + L-Glutamate (R04475, EC 2.6.1.17). Catalysed by acetylornithine/N-succinyldiaminopimelate aminotransferase: VIBHAR_00079.
(7) N-Succinyl-LL-2,6-diaminoheptanedioate => LL-2,6-Diaminoheptanedioate. N-Succinyl-LL-2,6-diaminoheptanedioate + H2O <=> Succinate + LL-2,6-Diaminoheptanedioate (R02734, EC 3.5.1.18). Catalysed by succinyl-diaminopimelate desuccinylase: VIBHAR_03183.
(8) LL-2,6-Diaminoheptanedioate <=> meso-2,6-Diaminoheptanedioate (R02735, EC 5.1.1.7). Catalysed by diaminopimelate epimerase: VIBHAR_00309.
(9) meso-2,6-Diaminoheptanedioate => L-Lysine. meso-2,6-Diaminoheptanedioate <=> L-Lysine + CO2 (R00451, EC 4.1.1.20). Catalysed by diaminopimelate decarboxylase: VIBHAR_00310.

Reaction sequence 3 (genes listed for only part of it)
(1) L-Aspartate => 4-Phospho-L-aspartate. Reaction R00480 (VIBHAR_02451, VIBHAR_03510, VIBHAR_03711, VIBHAR_00939, VIBHAR_00048), as in step 1 of reaction sequence 2.
(2) 4-Phospho-L-aspartate => L-Aspartate 4-semialdehyde. Reaction R02291 (VIBHAR_03021, VIBHAR_03103), as in step 2 of reaction sequence 2.
(3) L-Aspartate 4-semialdehyde => L-Homoserine. L-Homoserine + NAD+ <=> L-Aspartate 4-semialdehyde + NADH + H+ (R01773, EC 1.1.1.3). Catalysed by bifunctional aspartokinase / homoserine dehydrogenase 1: VIBHAR_00939; bifunctional aspartokinase / homoserine dehydrogenase 2: VIBHAR_00048. Alternatively: L-Homoserine + NADP+ <=> L-Aspartate 4-semialdehyde + NADPH + H+ (R01775, EC 1.1.1.3). Catalysed by bifunctional aspartokinase / homoserine dehydrogenase 1: VIBHAR_00939; bifunctional aspartokinase / homoserine dehydrogenase 2: VIBHAR_00048.
(4) L-Homoserine => O-Succinyl-L-homoserine. Succinyl-CoA + L-Homoserine <=> CoA + O-Succinyl-L-homoserine (R01777, EC 2.3.1.46). Catalysed by homoserine O-succinyltransferase/O-acetyltransferase: VIBHAR_02491.
(5) O-Succinyl-L-homoserine => L-Cystathionine. O-Succinyl-L-homoserine + L-Cysteine <=> L-Cystathionine + Succinate (R03260, EC 2.5.1.48). Catalysed by cystathionine gamma-synthase: VIBHAR_00049.
(6) From the product of step 3: L-Homoserine => O-Phospho-L-homoserine. ATP + L-Homoserine <=> ADP + O-Phospho-L-homoserine (R01771, EC 2.7.1.39). Catalysed by homoserine kinase: VIBHAR_00940.
(7) O-Phospho-L-homoserine => L-Cystathionine. Reaction R13363. No gene is listed for this step.
(8) L-Cystathionine => L-Homocysteine. L-Cystathionine + H2O <=> L-Homocysteine + Ammonia + Pyruvate (R01286, EC 4.4.1.13). Catalysed by cysteine-S-conjugate beta-lyase: VIBHAR_02695.
(9) L-Homocysteine => L-Methionine. 5-Methyltetrahydrofolate + L-Homocysteine <=> Tetrahydrofolate + L-Methionine (R00946, EC 2.1.1.13). Catalysed by 5-methyltetrahydrofolate--homocysteine methyltransferase: VIBHAR_03712. Alternatively: 5-Methyltetrahydropteroyltri-L-glutamate + L-Homocysteine <=> Tetrahydropteroyltri-L-glutamate + L-Methionine (R04405, EC 2.1.1.14). Catalysed by 5-methyltetrahydropteroyltriglutamate--homocysteine methyltransferase: VIBHAR_02772, VIBHAR_02800.

Reaction sequence 4
(1) 5-Phospho-alpha-D-ribose 1-diphosphate => 1-(5-Phospho-D-ribosyl)-ATP. 1-(5-Phospho-D-ribosyl)-ATP + Diphosphate <=> ATP + 5-Phospho-alpha-D-ribose 1-diphosphate (R01071, EC 2.4.2.17). Catalysed by ATP phosphoribosyltransferase: VIBHAR_01830.
(2) 1-(5-Phospho-D-ribosyl)-ATP => Phosphoribosyl-AMP. 1-(5-Phospho-D-ribosyl)-ATP + H2O <=> Phosphoribosyl-AMP + Diphosphate (R04035, EC 3.6.1.31). Catalysed by phosphoribosyl-AMP cyclohydrolase / phosphoribosyl-ATP pyrophosphohydrolase: VIBHAR_01837.
(3) Phosphoribosyl-AMP => 5-(5-Phospho-D-ribosylaminoformimino)-1-(5-phosphoribosyl)-imidazole-4-carboxamide. Phosphoribosyl-AMP + H2O <=> 5-(5-Phospho-D-ribosylaminoformimino)-1-(5-phosphoribosyl)-imidazole-4-carboxamide (R04037, EC 3.5.4.19). Catalysed by phosphoribosyl-AMP cyclohydrolase / phosphoribosyl-ATP pyrophosphohydrolase: VIBHAR_01837.
(4) 5-(5-Phospho-D-ribosylaminoformimino)-1-(5-phosphoribosyl)-imidazole-4-carboxamide <=> N-(5'-Phospho-D-1'-ribulosylformimino)-5-amino-1-(5''-phospho-D-ribosyl)-4-imidazolecarboxamide (R04640, EC 5.3.1.16). Catalysed by phosphoribosylformimino-5-aminoimidazole carboxamide ribotide isomerase: VIBHAR_01835.
(5) N-(5'-Phospho-D-1'-ribulosylformimino)-5-amino-1-(5''-phospho-D-ribosyl)-4-imidazolecarboxamide => D-erythro-1-(Imidazol-4-yl)glycerol 3-phosphate. N-(5'-Phospho-D-1'-ribulosylformimino)-5-amino-1-(5''-phospho-D-ribosyl)-4-imidazolecarboxamide + L-Glutamine <=> D-erythro-1-(Imidazol-4-yl)glycerol 3-phosphate + 1-(5'-Phosphoribosyl)-5-amino-4-imidazolecarboxamide + L-Glutamate (R04558, EC 4.3.2.10). Catalysed by imidazole glycerol-phosphate synthase subunit HisF: VIBHAR_01836; imidazole glycerol-phosphate synthase subunit HisH: VIBHAR_01834.
(6) D-erythro-1-(Imidazol-4-yl)glycerol 3-phosphate => 3-(Imidazol-4-yl)-2-oxopropyl phosphate. D-erythro-1-(Imidazol-4-yl)glycerol 3-phosphate <=> 3-(Imidazol-4-yl)-2-oxopropyl phosphate + H2O (R03457, EC 4.2.1.19). Catalysed by imidazoleglycerol-phosphate dehydratase / histidinol-phosphatase: VIBHAR_01833.
(7) 3-(Imidazol-4-yl)-2-oxopropyl phosphate => L-Histidinol phosphate. L-Histidinol phosphate + 2-Oxoglutarate <=> 3-(Imidazol-4-yl)-2-oxopropyl phosphate + L-Glutamate (R03243, EC 2.6.1.9). Catalysed by histidinol-phosphate aminotransferase: VIBHAR_01832.
(8) L-Histidinol phosphate => L-Histidinol. L-Histidinol phosphate + H2O <=> L-Histidinol + Orthophosphate (R03013, EC 3.1.3.15). Catalysed by imidazoleglycerol-phosphate dehydratase / histidinol-phosphatase: VIBHAR_01833.
(9) L-Histidinol => L-Histidinal. L-Histidinol + NAD+ <=> L-Histidinal + NADH + H+ (R03012, EC 1.1.1.23). Catalysed by histidinol dehydrogenase: VIBHAR_01831.
(10) L-Histidinal => L-Histidine. L-Histidinal + H2O + NAD+ <=> L-Histidine + NADH + H+ (R01163, EC 1.1.1.23). Catalysed by histidinol dehydrogenase: VIBHAR_01831.

Reaction sequence 5
(1) Phosphoenolpyruvate + D-Erythrose 4-phosphate => 2-Dehydro-3-deoxy-D-arabino-heptonate 7-phosphate. Phosphoenolpyruvate + D-Erythrose 4-phosphate + H2O <=> 2-Dehydro-3-deoxy-D-arabino-heptonate 7-phosphate + Orthophosphate (R01826, EC 2.5.1.54). Catalysed by 3-deoxy-7-phosphoheptulonate synthase: VIBHAR_00992, VIBHAR_02357, VIBHAR_06261.
(2) 2-Dehydro-3-deoxy-D-arabino-heptonate 7-phosphate => 3-Dehydroquinate. 2-Dehydro-3-deoxy-D-arabino-heptonate 7-phosphate <=> 3-Dehydroquinate + Orthophosphate (R03083, EC 4.2.3.4). Catalysed by 3-dehydroquinate synthase: VIBHAR_00027.
(3) 3-Dehydroquinate => 3-Dehydroshikimate. 3-Dehydroquinate <=> 3-Dehydroshikimate + H2O (R03084, EC 4.2.1.10). Catalysed by 3-dehydroquinate dehydratase II: VIBHAR_00170.
(4) 3-Dehydroshikimate => Shikimate. Shikimate + NADP+ <=> 3-Dehydroshikimate + NADPH + H+ (R02413, EC 1.1.1.25). Catalysed by shikimate dehydrogenase: VIBHAR_00382.
(5) Shikimate => Shikimate 3-phosphate. ATP + Shikimate <=> ADP + Shikimate 3-phosphate (R02412, EC 2.7.1.71). Catalysed by shikimate kinase: VIBHAR_00028.
(6) Shikimate 3-phosphate => 5-O-(1-Carboxyvinyl)-3-phosphoshikimate. Phosphoenolpyruvate + Shikimate 3-phosphate <=> Orthophosphate + 5-O-(1-Carboxyvinyl)-3-phosphoshikimate (R03460, EC 2.5.1.19). Catalysed by 3-phosphoshikimate 1-carboxyvinyltransferase: VIBHAR_01572.
(7) 5-O-(1-Carboxyvinyl)-3-phosphoshikimate => Chorismate. 5-O-(1-Carboxyvinyl)-3-phosphoshikimate <=> Chorismate + Orthophosphate (R01714, EC 4.2.3.5). Catalysed by chorismate synthase: VIBHAR_03114.

Reaction sequence 6
(1) Chorismate => Anthranilate. Chorismate + Ammonia <=> Anthranilate + Pyruvate + H2O (R00985, EC 4.1.3.27). Catalysed by anthranilate synthase component I: VIBHAR_02758; anthranilate synthase component II: VIBHAR_02759. Alternatively: Chorismate + L-Glutamine <=> Anthranilate + Pyruvate + L-Glutamate (R00986, EC 4.1.3.27). Catalysed by anthranilate synthase component I: VIBHAR_02758; anthranilate synthase component II: VIBHAR_02759.
(2) Anthranilate => N-(5-Phospho-D-ribosyl)anthranilate. N-(5-Phospho-D-ribosyl)anthranilate + Diphosphate <=> Anthranilate + 5-Phospho-alpha-D-ribose 1-diphosphate (R01073, EC 2.4.2.18). Catalysed by anthranilate phosphoribosyltransferase: VIBHAR_02760.
(3) N-(5-Phospho-D-ribosyl)anthranilate <=> 1-(2-Carboxyphenylamino)-1-deoxy-D-ribulose 5-phosphate (R03509, EC 5.3.1.24). Catalysed by indole-3-glycerol phosphate synthase / phosphoribosylanthranilate isomerase: VIBHAR_02761.
(4) 1-(2-Carboxyphenylamino)-1-deoxy-D-ribulose 5-phosphate => Indoleglycerol phosphate. 1-(2-Carboxyphenylamino)-1-deoxy-D-ribulose 5-phosphate <=> Indoleglycerol phosphate + CO2 + H2O (R03508, EC 4.1.1.48). Catalysed by indole-3-glycerol phosphate synthase / phosphoribosylanthranilate isomerase: VIBHAR_02761.
(5) Indoleglycerol phosphate => L-Tryptophan. L-Serine + Indoleglycerol phosphate <=> L-Tryptophan + D-Glyceraldehyde 3-phosphate + H2O (R02722, EC 4.2.1.20). Catalysed by tryptophan synthase alpha chain: VIBHAR_02763; tryptophan synthase beta chain: VIBHAR_02762.

Reaction sequence 7
(1) Glycerone phosphate <=> D-Glyceraldehyde 3-phosphate. D-Glyceraldehyde 3-phosphate <=> Glycerone phosphate (R01015, EC 5.3.1.1). Catalysed by triosephosphate isomerase (TIM): VIBHAR_00709.
(2) D-Glyceraldehyde 3-phosphate <=> 3-Phospho-D-glyceroyl phosphate. D-Glyceraldehyde 3-phosphate + Orthophosphate + NAD+ <=> 3-Phospho-D-glyceroyl phosphate + NADH + H+ (R01061, EC 1.2.1.12). Catalysed by glyceraldehyde 3-phosphate dehydrogenase (phosphorylating): VIBHAR_03049, VIBHAR_05341.
(3) 3-Phospho-D-glyceroyl phosphate <=> 3-Phospho-D-glycerate. ATP + 3-Phospho-D-glycerate <=> ADP + 3-Phospho-D-glyceroyl phosphate (R01512, EC 2.7.2.3). Catalysed by phosphoglycerate kinase: VIBHAR_03565.
(4) 3-Phospho-D-glycerate <=> 2-Phospho-D-glycerate. 2-Phospho-D-glycerate <=> 3-Phospho-D-glycerate (R01518, EC 5.4.2.12). Catalysed by 2,3-bisphosphoglycerate-independent phosphoglycerate mutase: VIBHAR_00121.
(5) 2-Phospho-D-glycerate <=> Phosphoenolpyruvate. 2-Phospho-D-glycerate <=> Phosphoenolpyruvate + H2O (R00658, EC 4.2.1.11). Catalysed by enolase 1/2/3: VIBHAR_03525, VIBHAR_06630.
(6) Phosphoenolpyruvate => Pyruvate. ATP + Pyruvate <=> ADP + Phosphoenolpyruvate (R00200, EC 2.7.1.40). Catalysed by pyruvate kinase: VIBHAR_00829, VIBHAR_02874.

Reaction sequence 8
(1) L-Glutamate => N-Acetyl-L-glutamate. Acetyl-CoA + L-Glutamate <=> CoA + N-Acetyl-L-glutamate (R00259, EC 2.3.1.1). Catalysed by argininosuccinate lyase / amino-acid N-acetyltransferase: VIBHAR_00040; amino-acid N-acetyltransferase: VIBHAR_03295.
(2) N-Acetyl-L-glutamate => N-Acetyl-L-glutamate 5-phosphate. ATP + N-Acetyl-L-glutamate <=> ADP + N-Acetyl-L-glutamate 5-phosphate (R02649, EC 2.7.2.8). Catalysed by acetylglutamate kinase: VIBHAR_00042.
(3) N-Acetyl-L-glutamate 5-phosphate => N-Acetyl-L-glutamate 5-semialdehyde. N-Acetyl-L-glutamate 5-semialdehyde + Orthophosphate + NADP+ <=> N-Acetyl-L-glutamate 5-phosphate + NADPH + H+ (R03443, EC 1.2.1.38). Catalysed by N-acetyl-gamma-glutamyl-phosphate reductase: VIBHAR_00043.
(4) N-Acetyl-L-glutamate 5-semialdehyde => N-Acetylornithine. N-Acetylornithine + 2-Oxoglutarate <=> N-Acetyl-L-glutamate 5-semialdehyde + L-Glutamate (R02283, EC 2.6.1.11). Catalysed by acetylornithine/N-succinyldiaminopimelate aminotransferase: VIBHAR_00079.
(5) N-Acetylornithine => L-Ornithine. N-Acetylornithine + H2O <=> Acetate + L-Ornithine (R00669, EC 3.5.1.16). Catalysed by acetylornithine deacetylase: VIBHAR_00044.

Reaction sequence 9
(1) D-Fructose 6-phosphate + D-Glyceraldehyde 3-phosphate <=> D-Erythrose 4-phosphate + D-Xylulose 5-phosphate (R01067, EC 2.2.1.1). Catalysed by transketolase: VIBHAR_03567, VIBHAR_06257.
(2) D-Erythrose 4-phosphate + D-Fructose 6-phosphate <=> Sedoheptulose 7-phosphate + D-Glyceraldehyde 3-phosphate. Sedoheptulose 7-phosphate + D-Glyceraldehyde 3-phosphate <=> D-Erythrose 4-phosphate + D-Fructose 6-phosphate (R08575, EC 2.2.1.2). Catalysed by transaldolase: VIBHAR_06256.
(3) Sedoheptulose 7-phosphate + D-Glyceraldehyde 3-phosphate <=> D-Ribose 5-phosphate + D-Xylulose 5-phosphate (R01641, EC 2.2.1.1). Catalysed by transketolase: VIBHAR_03567, VIBHAR_06257.
(4) D-Xylulose 5-phosphate <=> D-Ribulose 5-phosphate. D-Ribulose 5-phosphate <=> D-Xylulose 5-phosphate (R01529, EC 5.1.3.1). Catalysed by ribulose-phosphate 3-epimerase: VIBHAR_00024.
(5) D-Ribulose 5-phosphate <=> D-Ribose 5-phosphate. D-Ribose 5-phosphate <=> D-Ribulose 5-phosphate (R01056, EC 5.3.1.6). Catalysed by ribose 5-phosphate isomerase A: VIBHAR_03555.

Reaction sequence 10
(1) 3-Phospho-D-glycerate <=> 3-Phosphonooxypyruvate. 3-Phospho-D-glycerate + NAD+ <=> 3-Phosphonooxypyruvate + NADH + H+ (R01513, EC 1.1.1.95). Catalysed by D-3-phosphoglycerate dehydrogenase / 2-oxoglutarate reductase: VIBHAR_03556.
(2) 3-Phosphonooxypyruvate <=> O-Phospho-L-serine. O-Phospho-L-serine + 2-Oxoglutarate <=> 3-Phosphonooxypyruvate + L-Glutamate (R04173, EC 2.6.1.52). Catalysed by phosphoserine aminotransferase: VIBHAR_02623.
(3) O-Phospho-L-serine => L-Serine. O-Phospho-L-serine + H2O <=> L-Serine + Orthophosphate (R00582, EC 3.1.3.3). Catalysed by phosphoserine phosphatase: VIBHAR_03372.

Reaction sequence 11
(1) Chorismate <=> Prephenate (R01715, EC 5.4.99.5). Catalysed by chorismate mutase / prephenate dehydratase: VIBHAR_01001; chorismate mutase / prephenate dehydrogenase: VIBHAR_00993.
(2) Prephenate => Phenylpyruvate. Prephenate <=> Phenylpyruvate + H2O + CO2 (R01373, EC 4.2.1.51, 4.2.1.91). Catalysed by cyclohexadienyl dehydratase: VIBHAR_00417; prephenate dehydratase: VIBHAR_06017; chorismate mutase / prephenate dehydratase: VIBHAR_01001.
(3) Phenylpyruvate => L-Phenylalanine. L-Phenylalanine + 2-Oxoglutarate <=> Phenylpyruvate + L-Glutamate (R00694, EC 2.6.1.1, 2.6.1.57, 2.6.1.9). Catalysed by aspartate aminotransferase: VIBHAR_05719; histidinol-phosphate aminotransferase: VIBHAR_01832; aromatic-amino-acid transaminase: VIBHAR_01890.

Reaction sequence 12
(1) Chorismate => Prephenate. Reaction R01715 (VIBHAR_01001, VIBHAR_00993), as in step 1 of reaction sequence 11.
(2) Prephenate => 3-(4-Hydroxyphenyl)pyruvate. Prephenate + NAD+ <=> 3-(4-Hydroxyphenyl)pyruvate + CO2 + NADH + H+ (R01728, EC 1.3.1.12). Catalysed by chorismate mutase / prephenate dehydrogenase: VIBHAR_00993.
(3) 3-(4-Hydroxyphenyl)pyruvate => L-Tyrosine. L-Tyrosine + 2-Oxoglutarate <=> 3-(4-Hydroxyphenyl)pyruvate + L-Glutamate (R00734, EC 2.6.1.1, 2.6.1.57, 2.6.1.9). Catalysed by aspartate aminotransferase: VIBHAR_05719; histidinol-phosphate aminotransferase: VIBHAR_01832; aromatic-amino-acid transaminase: VIBHAR_01890.

Reaction sequence 13
(1) Oxaloacetate + Acetyl-CoA => Citrate. Citrate + CoA <=> Acetyl-CoA + H2O + Oxaloacetate (R00351, EC 2.3.3.1, 2.3.3.5). Catalysed by citrate synthase: VIBHAR_01350; 2-methylcitrate synthase: VIBHAR_02396.
(2) Citrate => Isocitrate. Citrate <=> cis-Aconitate + H2O (R01325, EC 4.2.1.3). Catalysed by aconitate hydratase 2 / 2-methylisocitrate dehydratase: VIBHAR_03440. Then: Isocitrate <=> cis-Aconitate + H2O (R01900, EC 4.2.1.3). Catalysed by aconitate hydratase 2 / 2-methylisocitrate dehydratase: VIBHAR_03440. Alternatively: Citrate <=> Isocitrate (R01324, EC 4.2.1.3). Catalysed by aconitate hydratase 2 / 2-methylisocitrate dehydratase: VIBHAR_03440.
(3) Isocitrate => 2-Oxoglutarate. Isocitrate + NADP+ <=> Oxalosuccinate + NADPH + H+ (R01899, EC 1.1.1.42). Catalysed by isocitrate dehydrogenase: VIBHAR_01563. Then: Oxalosuccinate <=> 2-Oxoglutarate + CO2 (R00268, EC 1.1.1.42). Catalysed by isocitrate dehydrogenase: VIBHAR_01563. Alternatively: Isocitrate + NADP+ <=> 2-Oxoglutarate + CO2 + NADPH + H+ (R00267, EC 1.1.1.42). Catalysed by isocitrate dehydrogenase: VIBHAR_01563.

Reaction sequence 14
(1) L-Glutamate => L-Glutamyl 5-phosphate. ATP + L-Glutamate <=> ADP + L-Glutamyl 5-phosphate (R00239, EC 2.7.2.11). Catalysed by glutamate 5-kinase: VIBHAR_01162.
(2) L-Glutamyl 5-phosphate => L-Glutamate 5-semialdehyde. L-Glutamate 5-semialdehyde + Orthophosphate + NADP+ <=> L-Glutamyl 5-phosphate + NADPH + H+ (R03313, EC 1.2.1.41). Catalysed by glutamate-5-semialdehyde dehydrogenase: VIBHAR_01163.
(3) L-Glutamate 5-semialdehyde => (S)-1-Pyrroline-5-carboxylate. L-Glutamate 5-semialdehyde <=> (S)-1-Pyrroline-5-carboxylate + H2O (R03314). Non-enzymatic.
(4) (S)-1-Pyrroline-5-carboxylate => L-Proline. L-Proline + NADP+ <=> (S)-1-Pyrroline-5-carboxylate + NADPH + H+ (R01251, EC 1.5.1.2). Catalysed by pyrroline-5-carboxylate reductase: VIBHAR_03579.

Reaction sequence 15
(1) Carbamoyl phosphate + L-Ornithine => L-Citrulline. Carbamoyl phosphate + L-Ornithine <=> Orthophosphate + L-Citrulline (R01398, EC 2.1.3.3). Catalysed by ornithine carbamoyltransferase: VIBHAR_03645.
(2) L-Citrulline + L-Aspartate => N-(L-Arginino)succinate. ATP + L-Citrulline + L-Aspartate <=> AMP + Diphosphate + N-(L-Arginino)succinate (R01954, EC 6.3.4.5). Catalysed by argininosuccinate synthase: VIBHAR_00041.
(3) N-(L-Arginino)succinate => L-Arginine + Fumarate. N-(L-Arginino)succinate <=> Fumarate + L-Arginine (R01086, EC 4.3.2.1). Catalysed by argininosuccinate lyase / amino-acid N-acetyltransferase: VIBHAR_00040.

Reaction sequence 16
(1) L-Serine => O-Acetyl-L-serine. L-Serine + Acetyl-CoA <=> O-Acetyl-L-serine + CoA (R00586, EC 2.3.1.30). Catalysed by serine O-acetyltransferase: VIBHAR_00125, VIBHAR_00666.
(2) O-Acetyl-L-serine + Hydrogen sulfide => L-Cysteine. O-Acetyl-L-serine + Hydrogen sulfide <=> L-Cysteine + Acetate (R00897, EC 2.5.1.47). Catalysed by cysteine synthase: VIBHAR_01309, VIBHAR_01448.

Reaction sequence 17 (genes listed for only part of it)
(1) Pyruvate => (R)-2-Methylmalate. Reaction R07399. No gene is listed for this step.
(2) (R)-2-Methylmalate => 2-Methylmaleate. (R)-2-Methylmalate <=> 2-Methylmaleate + H2O (R03896, EC 4.2.1.35). Catalysed by 3-isopropylmalate/(R)-2-methylmalate dehydratase large subunit: VIBHAR_00815; 3-isopropylmalate/(R)-2-methylmalate dehydratase small subunit: VIBHAR_00814.
(3) 2-Methylmaleate => D-erythro-3-Methylmalate. 2-Methylmaleate + H2O <=> D-erythro-3-Methylmalate (R03898, EC 4.2.1.35). Catalysed by 3-isopropylmalate/(R)-2-methylmalate dehydratase large subunit: VIBHAR_00815; 3-isopropylmalate/(R)-2-methylmalate dehydratase small subunit: VIBHAR_00814.
(4) D-erythro-3-Methylmalate => 2-Oxobutanoate. 2-Oxobutanoate + CO2 + NADH + H+ <=> D-erythro-3-Methylmalate + NAD+ (R00994, EC 1.1.1.85). Catalysed by 3-isopropylmalate dehydrogenase: VIBHAR_00816.

Reaction sequence 18 (genes listed for only part of it)
(1) L-Methionine => S-Adenosyl-L-methionine. Orthophosphate + Diphosphate + S-Adenosyl-L-methionine <=> ATP + L-Methionine + H2O (R00177, EC 2.5.1.6). Catalysed by S-adenosylmethionine synthetase: VIBHAR_03568.
(2) S-Adenosyl-L-methionine => S-Adenosyl-L-homocysteine. Reaction R10404. No gene is listed for this step.
(3) S-Adenosyl-L-homocysteine => S-Ribosyl-L-homocysteine. S-Adenosyl-L-homocysteine + H2O <=> S-Ribosyl-L-homocysteine + Adenine (R00194, EC 3.2.2.9). Catalysed by adenosylhomocysteine nucleosidase: VIBHAR_00923.
(4) S-Ribosyl-L-homocysteine => L-Homocysteine. S-Ribosyl-L-homocysteine <=> (S)-4,5-Dihydroxypentane-2,3-dione + L-Homocysteine (R01291, EC 4.4.1.21). Catalysed by S-ribosylhomocysteine lyase: VIBHAR_03484.
(5) L-Homocysteine => L-Cystathionine. Reaction R10305. No gene is listed for this step.
(6) L-Cystathionine => L-Cysteine. Reaction R01001. No gene is listed for this step.

Reaction sequence 19 (genes listed for only part of it)
(1) D-Ribulose 5-phosphate + Formaldehyde <=> D-arabino-Hex-3-ulose 6-phosphate. Reaction R05338. No gene is listed for this step.
(2) D-arabino-Hex-3-ulose 6-phosphate <=> D-Fructose 6-phosphate. Reaction R05339. No gene is listed for this step.
(3) D-Fructose 6-phosphate <=> D-Fructose 1,6-bisphosphate. ATP + D-Fructose 6-phosphate <=> ADP + D-Fructose 1,6-bisphosphate (R00756, EC 2.7.1.11). Catalysed by 6-phosphofructokinase 1: VIBHAR_00145.
(4) D-Fructose 1,6-bisphosphate <=> D-Glyceraldehyde 3-phosphate. D-Fructose 1,6-bisphosphate <=> Glycerone phosphate + D-Glyceraldehyde 3-phosphate (R01068, EC 4.1.2.13). Catalysed by fructose-bisphosphate aldolase, class II: VIBHAR_03564.

Further reactions
- N-Acetyl-L-citrulline => L-Citrulline. N-Acetyl-L-citrulline + H2O <=> Acetate + L-Citrulline (R09107, EC 3.5.1.16). Catalysed by acetylornithine deacetylase: VIBHAR_00044.
- L-Threonine => 2-Oxobutanoate. L-Threonine <=> 2-Oxobutanoate + Ammonia (R00996, EC 4.3.1.19). Catalysed by threonine dehydratase: VIBHAR_00414.
- O-Phospho-L-homoserine => L-Threonine. O-Phospho-L-homoserine + H2O <=> L-Threonine + Orthophosphate (R01466, EC 4.2.3.1). Catalysed by threonine synthase: VIBHAR_00941.
- Prephenate => L-Arogenate. Oxaloacetate + L-Arogenate <=> L-Aspartate + Prephenate (R01731, EC 2.6.1.57). Catalysed by aromatic-amino-acid transaminase: VIBHAR_01890.
- L-Arogenate => L-Phenylalanine. L-Arogenate <=> L-Phenylalanine + H2O + CO2 (R00691, EC 4.2.1.51, 4.2.1.91). Catalysed by cyclohexadienyl dehydratase: VIBHAR_00417; prephenate dehydratase: VIBHAR_06017; chorismate mutase / prephenate dehydratase: VIBHAR_01001.
- D-Ribose 5-phosphate => 5-Phospho-alpha-D-ribose 1-diphosphate. ATP + D-Ribose 5-phosphate <=> AMP + 5-Phospho-alpha-D-ribose 1-diphosphate (R01049, EC 2.7.6.1). Catalysed by ribose-phosphate pyrophosphokinase: VIBHAR_01246.
- L-Aspartate 4-semialdehyde => L-2,4-Diaminobutanoate. L-Glutamate + L-Aspartate 4-semialdehyde <=> 2-Oxoglutarate + L-2,4-Diaminobutanoate (R06977, EC 2.6.1.76). Catalysed by diaminobutyrate-2-oxoglutarate transaminase: VIBHAR_02453, VIBHAR_02741.
- 3-Methyl-2-oxobutanoic acid => alpha-Isopropylmalate. alpha-Isopropylmalate + CoA <=> Acetyl-CoA + 3-Methyl-2-oxobutanoic acid + H2O (R01213, EC 2.3.3.13). Catalysed by 2-isopropylmalate synthase: VIBHAR_00817.
- alpha-Isopropylmalate => (2R,3S)-3-Isopropylmalate. (2R,3S)-3-Isopropylmalate <=> alpha-Isopropylmalate (R10170, EC 4.2.1.33). Catalysed by 3-isopropylmalate/(R)-2-methylmalate dehydratase large subunit: VIBHAR_00815; 3-isopropylmalate/(R)-2-methylmalate dehydratase small subunit: VIBHAR_00814.
- (2R,3S)-3-Isopropylmalate => 4-Methyl-2-oxopentanoate. (2R,3S)-3-Isopropylmalate + NAD+ <=> 4-Methyl-2-oxopentanoate + CO2 + NADH + H+ (R10052, EC 1.1.1.85). Catalysed by 3-isopropylmalate dehydrogenase: VIBHAR_00816.
- L-Aspartate <=> Oxaloacetate. L-Aspartate + 2-Oxoglutarate <=> Oxaloacetate + L-Glutamate (R00355, EC 2.6.1.1). Catalysed by aspartate aminotransferase: VIBHAR_05719.
- L-Aspartate => L-Asparagine. ATP + L-Aspartate + L-Glutamine + H2O <=> AMP + Diphosphate + L-Asparagine + L-Glutamate (R00578, EC 6.3.5.4). Catalysed by asparagine synthase (glutamine-hydrolysing): VIBHAR_01332.
- L-Glutamate => L-Glutamine. ATP + L-Glutamate + Ammonia <=> ADP + Orthophosphate + L-Glutamine (R00253, EC 6.3.1.2). Catalysed by glutamine synthetase: VIBHAR_00588.
- L-Glutamine => L-Glutamate. 2 L-Glutamate + NADP+ <=> L-Glutamine + 2-Oxoglutarate + NADPH + H+ (R00114, EC 1.4.1.13). Catalysed by glutamate synthase (NADPH) large chain: VIBHAR_00926, VIBHAR_00928; glutamate synthase (NADPH) small chain: VIBHAR_00925, VIBHAR_00927.
- L-Threonine <=> Glycine. L-Threonine <=> Glycine + Acetaldehyde (R00751, EC 4.1.2.48). Catalysed by threonine aldolase: VIBHAR_05668.
- Glycine <=> L-Serine. 5,10-Methylenetetrahydrofolate + Glycine + H2O <=> Tetrahydrofolate + L-Serine (R00945, EC 2.1.2.1). Catalysed by glycine hydroxymethyltransferase: VIBHAR_01208, VIBHAR_05971.
- L-Serine => Pyruvate. L-Serine <=> Pyruvate + Ammonia (R00220, EC 4.3.1.17, 4.3.1.19). Catalysed by L-serine dehydratase: VIBHAR_01908, VIBHAR_04817, VIBHAR_04899; threonine dehydratase: VIBHAR_00414.
- 2-Oxoglutarate <=> L-Glutamate. L-Alanine + 2-Oxoglutarate <=> Pyruvate + L-Glutamate (R00258, EC 2.6.1.2). Catalysed by alanine-synthesizing transaminase: VIBHAR_01427.
- (S)-1-Pyrroline-5-carboxylate => L-Proline. L-Proline + NAD+ <=> (S)-1-Pyrroline-5-carboxylate + NADH + H+ (R01248, EC 1.5.1.2). Catalysed by pyrroline-5-carboxylate reductase: VIBHAR_03579.
- O-Phospho-L-serine => L-Cysteine. O-Phospho-L-serine + Hydrogen sulfide <=> L-Cysteine + Orthophosphate (R07274, EC 2.5.1.47). Catalysed by cysteine synthase: VIBHAR_01309, VIBHAR_01448.
- L-Phenylalanine => L-Tyrosine. Tetrahydrobiopterin + L-Phenylalanine + Oxygen <=> Dihydrobiopterin + L-Tyrosine + H2O (R01795, EC 1.14.16.1). Catalysed by phenylalanine-4-hydroxylase: VIBHAR_05421.
- L-Histidinol => L-Histidine. L-Histidinol + 2 NAD+ + H2O <=> L-Histidine + 2 NADH + 2 H+ (R01158, EC 1.1.1.23). Catalysed by histidinol dehydrogenase: VIBHAR_01831.
- L-Leucine <=> 4-Methyl-2-oxopentanoate. L-Leucine + 2-Oxoglutarate <=> 4-Methyl-2-oxopentanoate + L-Glutamate (R01090, EC 2.6.1.42). Catalysed by branched-chain amino acid aminotransferase: VIBHAR_00412.

The pathway described above: Biosynthesis of amino acids - Vibrio campbellii ATCC BAA-1116
KEGG pathway vha01230
Class: Pathway map

Modules complete in this genome
- Valine/isoleucine biosynthesis, pyruvate => valine / 2-oxobutanoate => isoleucine (M00019)
- Serine biosynthesis, glycerate-3P => serine (M00020)
- Cysteine biosynthesis, serine => cysteine (M00021)
- Shikimate pathway, phosphoenolpyruvate + erythrose-4P => chorismate (M00022)
- Tryptophan biosynthesis, chorismate => tryptophan (M00023)
- Phenylalanine biosynthesis, chorismate => phenylpyruvate => phenylalanine (M00024)
- Tyrosine biosynthesis, chorismate => HPP => tyrosine (M00025)
- Histidine biosynthesis, PRPP => histidine (M00026)
- Ornithine biosynthesis, glutamate => ornithine (M00028)
- Ectoine biosynthesis, aspartate => ectoine (M00033)
- Citrate cycle, first carbon oxidation, oxaloacetate => 2-oxoglutarate (M00010)
- Glycolysis, core module involving three-carbon compounds (M00002)
- PRPP biosynthesis, ribose-5P => PRPP (M00005)
- Pentose phosphate pathway, non-oxidative phase, fructose-6P => ribose-5P (M00007)
- Proline biosynthesis, glutamate => proline (M00015)
- Lysine biosynthesis, succinyl-DAP pathway, aspartate => lysine (M00016)
- Methionine biosynthesis, aspartate => homoserine => methionine (M00017)
- Threonine biosynthesis, aspartate => homoserine => threonine (M00018)
- Isoleucine biosynthesis, threonine => 2-oxobutanoate => isoleucine (M00570)
- Leucine biosynthesis, 2-oxoisovalerate => 2-oxoisocaproate (M00432)
- Arginine biosynthesis, ornithine => arginine (M00844)
